One subsystem of Cellulomonas_SEED_model (itsamit/GCM), a genome-scale metabolic model of an organism or community that the file does not name: 22 reactions and 25 genes.
The model file names no subsystems; reactions are grouped by the subsystem or pathway that their identifiers have in BiGG, VMH, KEGG or MetaCyc, so a group may be only a fragment of its pathway.

1. ATP:L-aspartate 4-phosphotransferase, EC 2.7.2.4
   ATP + L-Aspartate ⇌ ADP + 4-Phospho-L-aspartate  (cytosol_0)
   Genes: fig|6666666.1000126.peg.2362

2. L-Aspartate-4-semialdehyde:NADP+ oxidoreductase (phosphorylating), EC 1.2.1.11
   NADPH + H+ + 4-Phospho-L-aspartate → NADP + Phosphate + L-Aspartate4-semialdehyde  (cytosol_0)
   Genes: fig|6666666.1000126.peg.2361 or fig|6666666.1000126.peg.2361

3. L-Homoserine:NAD+ oxidoreductase, EC 1.1.1.3
   NAD + L-Homoserine ⇌ NADH + H+ + L-Aspartate4-semialdehyde  (cytosol_0)
   Genes: fig|6666666.1000126.peg.164 or fig|6666666.1000126.peg.164

4. L-Homoserine:NADP+ oxidoreductase, EC 1.1.1.3
   NADP + L-Homoserine ⇌ NADPH + H+ + L-Aspartate4-semialdehyde  (cytosol_0)
   Genes: fig|6666666.1000126.peg.164 or fig|6666666.1000126.peg.164

5. ATP:L-homoserine O-phosphotransferase, EC 2.7.1.39
   ATP + L-Homoserine ⇌ ADP + H+ + O-Phospho-L-homoserine  (cytosol_0)
   Genes: fig|6666666.1000126.peg.166

6. O phospho L homoserine phosphate lyase adding waterL threonine forming, EC 4.2.3.1, 4.2.99.2
   H2O + O-Phospho-L-homoserine → Phosphate + L-Threonine  (cytosol_0)
   Genes: fig|6666666.1000126.peg.165

7. L threonine ammonia lyase 2 oxobutanoate forming, EC 4.3.1.19
   L-Threonine → NH3 + 2-Oxobutyrate  (cytosol_0)
   Genes: fig|6666666.1000126.peg.18

8. L threonine acetaldehyde lyase glycine forming, EC 4.1.2.5
   L-Threonine ⇌ Glycine + Acetaldehyde  (cytosol_0)
   Genes: fig|6666666.1000126.peg.970

9. 5,10-Methylenetetrahydrofolate:glycine hydroxymethyltransferase, EC 2.1.2.1
   H2O + Glycine + 5-10-Methylenetetrahydrofolate ⇌ L-Serine + Tetrahydrofolate  (cytosol_0)
   Genes: fig|6666666.1000126.peg.1802

10. L serine hydro lyase adding 1 C indol 3 ylglycerol 3 phosphate L tryptophan and glyceraldehyde 3 phosphate forming, EC 4.2.1.20
   L-Serine + Indoleglycerol → H2O + L-Tryptophan + Glyceraldehyde3-phosphate  (cytosol_0)
   Genes: (fig|6666666.1000126.peg.874 and fig|6666666.1000126.peg.873) or fig|6666666.1000126.peg.2747 or fig|6666666.1000126.peg.2748

11. S aminomethyldihydrolipoylprotein 6S tetrahydrofolate aminomethyltransferase ammonia forming, EC 2.1.2.10
   Tetrahydrofolate + S-Aminomethyldihydrolipoylprotein → NH3 + 5-10-Methylenetetrahydrofolate + Dihydrolipolprotein  (cytosol_0)
   Genes: (fig|6666666.1000126.peg.3022 and fig|6666666.1000126.peg.3023) or fig|6666666.1000126.peg.2973

12. dihydrolipoylprotein:NAD+ oxidoreductase, EC 1.8.1.4
   NAD + Dihydrolipolprotein ⇌ NADH + H+ + Lipoylprotein  (cytosol_0)
   Genes: (fig|6666666.1000126.peg.3021 and fig|6666666.1000126.peg.3023) or (fig|6666666.1000126.peg.3023 and unknown genes

13. glycine lipoylprotein oxidoreductase decarboxylating and acceptor aminomethylating, EC 1.4.4.2
   Glycine + H+ + Lipoylprotein → CO2 + S-Aminomethyldihydrolipoylprotein  (cytosol_0)
   Genes: fig|6666666.1000126.peg.3021

14. L-Arginine:glycine amidinotransferase, EC 2.1.4.1
   Glycine + L-Arginine ⇌ Ornithine + Glycocyamine  (cytosol_0)
   Genes: fig|6666666.1000126.peg.1007

15. Succinyl-CoA:glycine C-succinyl-transferase(decarboxylating), EC 2.3.1.37
   H+ + Glycine + Succinyl-CoA → 5-Aminolevulinate + CO2 + CoA  (cytosol_0)
   Genes: unknown gene

16. O phospho L serine phosphohydrolase, EC 3.1.3.3
   H2O + phosphoserine → Phosphate + L-Serine  (cytosol_0)
   Genes: fig|6666666.1000126.peg.785 or fig|6666666.1000126.peg.2059 or fig|6666666.1000126.peg.2102

17. rxn12191, EC 1.1.1.-, 1.1.1.1
   NADP + Choline ⇌ NADPH + H+ + Betaine  (cytosol_0)
   Genes: fig|6666666.1000126.peg.149

18. choline dehydrogenase, EC 1.1.1.1
   NAD + Choline ⇌ NADH + H+ + Betaine  (cytosol_0)
   Genes: fig|6666666.1000126.peg.149

19. 3-Phosphoserine:2-oxoglutarate aminotransferase, EC 2.6.1.52
   2-Oxoglutarate + phosphoserine ⇌ L-Glutamate + 3-Phosphonooxypyruvate  (cytosol_0)
   Genes: fig|6666666.1000126.peg.3430

20. 3-Phospho-D-glycerate:NAD+ 2-oxidoreductase, EC 1.1.1.95
   NAD + 3-Phosphoglycerate ⇌ NADH + H+ + 3-Phosphonooxypyruvate  (cytosol_0)
   Genes: fig|6666666.1000126.peg.662

21. ATP:(R)-glycerate 3-phosphotransferase, EC 2.7.1.31
   ATP + Glycerate ⇌ ADP + H+ + 3-Phosphoglycerate  (cytosol_0)
   Genes: fig|6666666.1000126.peg.1234

22. D-Glycerate-3-phosphate phosphohydrolase, EC 3.1.3.38
   H2O + 3-Phosphoglycerate ⇌ Phosphate + Glycerate  (cytosol_0)
   Genes: fig|6666666.1000126.peg.748

Genes: fig|6666666.1000126.peg.3021, fig|6666666.1000126.peg.3023, fig|6666666.1000126.peg.2362, fig|6666666.1000126.peg.1234, fig|6666666.1000126.peg.1802, fig|6666666.1000126.peg.748, fig|6666666.1000126.peg.164, fig|6666666.1000126.peg.2361, fig|6666666.1000126.peg.18, fig|6666666.1000126.peg.166, fig|6666666.1000126.peg.1007, fig|6666666.1000126.peg.785, fig|6666666.1000126.peg.2059, fig|6666666.1000126.peg.2102, fig|6666666.1000126.peg.149, fig|6666666.1000126.peg.165, fig|6666666.1000126.peg.662, fig|6666666.1000126.peg.3022, fig|6666666.1000126.peg.2973, fig|6666666.1000126.peg.970, fig|6666666.1000126.peg.874, fig|6666666.1000126.peg.873, fig|6666666.1000126.peg.2747, fig|6666666.1000126.peg.2748, fig|6666666.1000126.peg.3430

Subsystem: Glycine, serine and threonine metabolism